Valine, leucine and isoleucine degradation in Veillonella parvula (strain ATCC 10790 / DSM 2008 / JCM 12972 / Te3)
Subsystem of Path2Models BMID000000141083, a genome-scale metabolic model of Veillonella parvula (strain ATCC 10790 / DSM 2008 / JCM 12972 / Te3). It holds 15 reactions and 11 genes.
The model assigns no subsystems; reactions are grouped by the KEGG pathway of their KEGG reaction, so a group may be only a fragment of its pathway. Arrows are two-way because the pipeline did not curate directions.

- CoA + acetoacetyl-CoA(4-) <=> 2 acetyl-CoA(4-) in the intracellular. Acetyl-CoA:acetyl-CoA C-acetyltransferase (EC 2.3.1.16, 2.3.1.9), encoded by Vpar_0651. KEGG R00238.
- succinyl-CoA(5-) <=> (R)-methylmalonyl-CoA(5-) in the intracellular. (R)-Methylmalonyl-CoA CoA-carbonylmutase (EC 5.4.99.2), encoded by Vpar_1247 or Vpar_1248 or Vpar_1762 or Vpar_1763. KEGG R00833.
- (R)-methylmalonyl-CoA(5-) <=> (S)-methylmalonyl-CoA(5-) in the intracellular. Methylmalonyl-CoA epimerase (EC 5.1.99.1), encoded by Vpar_1245. KEGG R02765.
- H2O + L-isoleucine zwitterion + dioxygen <=> NH4(+) + hydrogen peroxide + (S)-3-methyl-2-oxovalerate in the intracellular. L-Isoleucine:oxygen oxidoreductase (deaminating) (EC 1.4.3.2), encoded by Vpar_0745. KEGG R02197.
- 2-oxoglutarate + L-isoleucine zwitterion <=> (S)-3-methyl-2-oxovalerate + L-glutamate in the intracellular. L-Isoleucine:2-oxoglutarate aminotransferase (EC 2.6.1.42, 2.6.1.67), encoded by Vpar_0745 or MetaCyc_GHOS_766_MONOMER. KEGG R02199.
- 2 H(+) + (S)-3-methyl-2-oxovalerate + Thiamine diphosphate <=> CO(2) + 2-Methyl-1-hydroxybutyl-TPP in the intracellular. R07603 (EC 1.2.4.4), encoded by Vpar_0470. KEGG R07603.
- H(+) + [Dihydrolipoyllysine-residue (2-methylpropanoyl)transferase] S-(2-methylbutanoyl)dihydrolipoyllysine + Thiamine diphosphate <=> 2-Methyl-1-hydroxybutyl-TPP + Enzyme N6-(lipoyl)lysine in the intracellular. R07604 (EC 1.2.4.4), encoded by Vpar_0470. KEGG R07604.
- H(+) + NADH(2-) + Enzyme N6-(lipoyl)lysine <=> dihydrolipoylprotein + NAD(+) in the intracellular. enzyme N6-(dihydrolipoyl)lysine:NAD+ oxidoreductase (EC 1.8.1.4), encoded by Vpar_0470 or Vpar_1460 or Vpar_1461. KEGG R07618.
- dihydrolipoylprotein + 2-methylbutanoyl-CoA <=> CoA + [Dihydrolipoyllysine-residue (2-methylpropanoyl)transferase] S-(2-methylbutanoyl)dihydrolipoyllysine in the intracellular. (S)-2-methylbutanoyl-CoA:enzyme N6-(dihydrolipoyl)lysine S-(2-methylbutanoyl)transferase (EC 2.3.1.168), encoded by Vpar_0470. KEGG R03174.
- H(+) + NADH(2-) + NH4(+) + 4-methyl-2-oxopentanoate <=> L-leucine zwitterion + H2O + NAD(+) in the intracellular. L-leucine:NAD+ oxidoreductase (deaminating) (EC 1.4.1.9), encoded by Vpar_0745. KEGG R01088.
- 4-methyl-2-oxopentanoate + L-glutamate <=> L-leucine zwitterion + 2-oxoglutarate in the intracellular. L-Leucine:2-oxoglutarate aminotransferase (EC 2.6.1.42, 2.6.1.6, 2.6.1.67), encoded by Vpar_0745 or MetaCyc_GHOS_766_MONOMER. KEGG R01090.
- 3-methyl-2-oxobutanoate + L-glutamate <=> L-valine zwitterion + 2-oxoglutarate in the intracellular. L-Valine:2-oxoglutarate aminotransferase (EC 2.6.1.42, 2.6.1.6), encoded by Vpar_0745 or MetaCyc_GHOS_766_MONOMER. KEGG R01214.
- 2-oxoglutarate + (S)-3-aminoisobutyric acid zwitterion <=> L-glutamate + (S)-methylmalonate semialdehyde in the intracellular. L-3-amino-isobutanoate:2-oxoglutarate aminotransferase (EC 2.6.1.22), no gene assigned. KEGG R04188.
- 3-hydroxy-2-isobutyrate + NAD(+) <=> H(+) + NADH(2-) + (S)-methylmalonate semialdehyde in the intracellular. 3-Hydroxy-2-methylpropanoate:NAD+ oxidoreductase (EC 1.1.1.31, 1.1.1.35), no gene assigned. KEGG R05066.
- H(+) + NADH(2-) + NH4(+) + 3-methyl-2-oxobutanoate <=> L-valine zwitterion + H2O + NAD(+) in the intracellular. L-Valine:NAD+ oxidoreductase(deaminating) (EC 1.4.1.23, 1.4.1.9), encoded by Vpar_0745. KEGG R01434.